One subsystem of Kluyvera_ascorbata_ATCC_33433 (opencobra/cobratoolbox), a genome-scale metabolic model of Kluyvera ascorbata ATCC 33433: 27 reactions and 25 genes.

1. (R)-2,3-Dihydroxy-3-methylpentanoate:NADP+ oxidoreductase
   (R)-2,3-Dihydroxy-3-methylpentanoate + Nicotinamide adenine dinucleotide phosphate <-> proton + (R)-3-Hydroxy-3-methyl-2-oxopentanoate + Nicotinamide adenine dinucleotide phosphate - reduced  (cytosol)
   Genes: g.241367.CDS.3160 or g.241367.CDS.3160

2. (S)-2-Aceto-2-hydroxybutanoate isomerase
   (S)-2-Aceto-2-hydroxybutanoate <-> (R)-3-Hydroxy-3-methyl-2-oxopentanoate  (cytosol)
   Genes: g.241367.CDS.3160 or g.241367.CDS.3160

3. dihydroxy-acid dehydratase (2,3-dihydroxy-3-methylbutanoate), EC 4.2.1.9
   (R)-2,3-Dihydroxy-3-methylbutanoate -> Water + 3-methyl-2-oxobutanoate  (cytosol)
   Genes: g.241367.CDS.3127

4. 3-methyl-2-oxobutanoate synthase
   proton + Coenzyme A + 3-Carboxy-3-hydroxy-4-methylpentanoate <-> Water + 3-methyl-2-oxobutanoate + Acetyl-CoA  (cytosol)
   Genes: g.241367.CDS.2791 or g.241367.CDS.1578

5. 2-oxoisovalerate dehydrogenase (acylating; 3-methyl-2-oxobutanoate), EC 1.2.1.25
   3-methyl-2-oxobutanoate + Nicotinamide adenine dinucleotide + Coenzyme A -> Nicotinamide adenine dinucleotide - reduced + carbon dioxide + isobutyryl-CoA(4-)  (cytosol)

6. acyl-CoA dehydrogenase (Isobutiryl-CoA), EC 1.3.99.2
   O2 + 2 isobutyryl-CoA(4-) -> 2 Water + 2 2-Methylprop-2-enoyl-CoA  (cytosol)
   Genes: g.241367.CDS.2998

7. valine transaminase, EC 2.6.1.42, 2.6.1.6
   2-Oxoglutarate + L-valine <-> 3-methyl-2-oxobutanoate + L-glutamate(1-)  (cytosol)
   Genes: g.241367.CDS.3458

8. Valine-pyruvate aminotransferase, reversible, EC 2.6.1.66
   pyruvate + L-valine <-> 3-methyl-2-oxobutanoate + L-alanine  (cytosol)
   Genes: g.241367.CDS.1144

9. isoleucine transaminase, EC 2.6.1.42
   2-Oxoglutarate + L-isoleucine <-> 3-methyl-2-oxopentanoate + L-glutamate(1-)  (cytosol)
   Genes: g.241367.CDS.3458

10. 2-oxoisovalerate dehydrogenase (acylating; 3-methyl-2-oxopentanoate), EC 1.2.1, 1.2.1.25
   Nicotinamide adenine dinucleotide + Coenzyme A + 3-methyl-2-oxopentanoate -> Nicotinamide adenine dinucleotide - reduced + 2-methylbutanoyl-CoA(4-) + carbon dioxide  (cytosol)

11. (S)-2-methylbutanoyl-CoA:oxygen 2,3-oxidoreductase, EC 1.3.99.2
   2 2-methylbutanoyl-CoA(4-) + O2 -> 2 Water + 2 2-methylcrotonoyl-CoA(4-)  (cytosol)
   Genes: g.241367.CDS.2998

12. leucine transaminase, EC 2.6.1.42, 2.6.1.6, 2.6.1.67
   2-Oxoglutarate + L-leucine <-> L-glutamate(1-) + 4-methyl-2-oxopentanoate  (cytosol)
   Genes: g.241367.CDS.3458

13. 2-oxoisovalerate dehydrogenase (acylating; 4-methyl-2-oxopentaoate), EC 1.2.1, 1.2.1.25
   Nicotinamide adenine dinucleotide + Coenzyme A + 4-methyl-2-oxopentanoate <-> Nicotinamide adenine dinucleotide - reduced + carbon dioxide + Isovaleryl-CoA  (cytosol)
   Genes: unknown gene

14. Dihydroxy-acid dehydratase (2,3-dihydroxy-3-methylpentanoate), EC 4.2.1.9
   (R)-2,3-Dihydroxy-3-methylpentanoate -> Water + 3-methyl-2-oxopentanoate  (cytosol)
   Genes: g.241367.CDS.3127

15. 3 hydroxyisobutyrate dehydrogenase
   Nicotinamide adenine dinucleotide + 3-hydroxy-2-methylpropanoate -> proton + Nicotinamide adenine dinucleotide - reduced + 2-methyl-3-oxopropanoate  (cytosol)
   Genes: g.241367.CDS.2413 or g.241367.CDS.2383

16. 3-isopropylmalate dehydrogenase (EC 1.1.1.85)
   Nicotinamide adenine dinucleotide + 3-Carboxy-2-hydroxy-4-methylpentanoate <-> proton + Nicotinamide adenine dinucleotide - reduced + 3-Carboxy-4-methyl-2-oxopentanoate  (cytosol)
   Genes: g.241367.CDS.1474 or g.241367.CDS.1474

17. 2-Oxo-4-methyl-3-carboxypentanoate decarboxylation, EC 1.1.1.85
   proton + 3-Carboxy-4-methyl-2-oxopentanoate -> carbon dioxide + 4-methyl-2-oxopentanoate  (cytosol)
   Genes: g.241367.CDS.1474

18. 3-isopropylmalate dehydratase, EC 4.2.1.33
   3-Carboxy-2-hydroxy-4-methylpentanoate <-> Water + 2-Isopropylmaleate  (cytosol)
   Genes: g.241367.CDS.1064 or g.241367.CDS.1295 or (g.241367.CDS.1295 and g.241367.CDS.1064)

19. 2-isopropylmalate hydratase, EC 4.2.1.33
   Water + 2-Isopropylmaleate <-> 3-Carboxy-3-hydroxy-4-methylpentanoate  (cytosol)
   Genes: g.241367.CDS.1064 or g.241367.CDS.1295 or (g.241367.CDS.1064 and g.241367.CDS.1295)

20. ketol-acid reductoisomerase (2,3-dihydroxy-3-methylbutanoate), EC 1.1.1.383, 1.1.1.86
   Nicotinamide adenine dinucleotide phosphate + (R)-2,3-Dihydroxy-3-methylbutanoate <-> proton + Nicotinamide adenine dinucleotide phosphate - reduced + (S)-2-Acetolactate  (cytosol)
   Genes: g.241367.CDS.3160 or g.241367.CDS.3160

21. 2-Acetolactate pyruvate-lyase (carboxylating), EC 2.2.1.6
   Thiamine diphosphate + (S)-2-Acetolactate <-> pyruvate + Hydroxy ethyl Thiamin diphosphate  (cytosol)
   Genes: (g.241367.CDS.680 or g.241367.CDS.2822 or g.241367.CDS.2395 or g.241367.CDS.1829 or g.241367.CDS.3614) and (g.241367.CDS.1041 or g.241367.CDS.3367 or g.241367.CDS.2733)

22. (S)-2-Aceto-2-hydroxybutanoate pyruvate-lyase (carboxylating)
   2-Oxobutanoate + Hydroxy ethyl Thiamin diphosphate <-> (S)-2-Aceto-2-hydroxybutanoate + Thiamine diphosphate  (cytosol)
   Genes: (g.241367.CDS.2395 or g.241367.CDS.2822 or g.241367.CDS.3614 or g.241367.CDS.1829 or g.241367.CDS.680) and (g.241367.CDS.2733 or g.241367.CDS.3367 or g.241367.CDS.1041)

23. pyruvatethiamin diphosphate acetaldehydetransferase
   proton + pyruvate + Thiamine diphosphate -> carbon dioxide + Hydroxy ethyl Thiamin diphosphate  (cytosol)
   Genes: g.241367.CDS.4509 or ((g.241367.CDS.3367 or g.241367.CDS.1041 or g.241367.CDS.2733) and (g.241367.CDS.680 or g.241367.CDS.1829 or g.241367.CDS.3614 or g.241367.CDS.2822 or g.241367.CDS.2395)) or g.241367.CDS.1847 or g.241367.CDS.4509

24. Lipoamide synthase
   Thiamine diphosphate + S-Acetyldihydrolipoamide -> lipoamide + Hydroxy ethyl Thiamin diphosphate  (cytosol)
   Genes: g.241367.CDS.1847

25. (S)-2-Acetolactate isomerase
   (S)-2-Acetolactate <-> 2-Oxo-3-hydroxyisovalerate  (cytosol)
   Genes: g.241367.CDS.3160

26. ketol-acid reductoisomerase (2,3-dihydroxy-3-methylbutanoate)
   Nicotinamide adenine dinucleotide phosphate + (R)-2,3-Dihydroxy-3-methylbutanoate <-> proton + Nicotinamide adenine dinucleotide phosphate - reduced + 2-Oxo-3-hydroxyisovalerate  (cytosol)
   Genes: g.241367.CDS.3160 or g.241367.CDS.3160

27. 2-Methylacetyl-CoA thiolase, EC 2.3.1.16, 2.3.1.9
   Coenzyme A + 2-methylacetoacetyl-CoA(4-) -> Acetyl-CoA + Propanoyl-CoA  (cytosol)
   Genes: g.241367.CDS.2005 or g.241367.CDS.4156 or g.241367.CDS.2579

Subsystem: Valine, leucine, and isoleucine metabolism